One subsystem of 1496.16375.PATRIC.KEGGprot.bhi (csbl/cdifficile_diet_interactions), a genome-scale metabolic model of an organism or community that the file does not name: 14 reactions and 21 genes.
The model file names no subsystems; reactions are grouped by the subsystem or pathway that their identifiers have in BiGG, VMH, KEGG or MetaCyc, so a group may be only a fragment of its pathway.
The model names genes by KEGG entries, such as mana:MAMMFC1_04217. These are probably homologs, not this organism's own genes.

1. Glycerophosphodiester phosphodiesterase (Glycerophosphoethanolamine), EC 3.1.4.2, 3.1.4.46
   Glycerophosphoethanolamine + H2O → Glycerol-3-phosphate + Aminoethanol + H+  (cytosol)
   Genes: mana:MAMMFC1_04217 or cdf:CD630_14020 or cdf:CD630_16660 or bcf:bcf_13095

2. CDPdiacylglycerol:sn-glycerol-3-phosphate 3-phosphatidyltransferase, EC 2.7.8.5
   CDP-diacylglycerol + Glycerol-3-phosphate ⇌ CMP + H+ + Phosphatidylglycerophosphate  (cytosol)
   Genes: cdf:CD630_13270 or hru:Halru_2656

3. Phosphatidylglycerophosphate phosphohydrolase, EC 3.1.3.27
   Phosphatidylglycerophosphate + H2O ⇌ Phosphatidylglycerol + Phosphate  (cytosol)
   Genes: pib:BBD41_25135

4. cardiolipin synthase, EC 2.7.8.-
   2 Phosphatidylglycerol ⇌ Glycerol + Cardiolipin  (cytosol)
   Genes: anr:Ana3638_18280 or caba:SBC2_45820 or cdf:CD630_34040 or cdc:CD196_0205 or xph:XppCFBP6546_13635

5. Cdp-Diacylglycerol:Phosphatidylglycerol 3-Phosphatidyltransferase, EC 2.7.8.-
   CDP-diacylglycerol + Phosphatidylglycerol ⇌ Cardiolipin + CMP + H+  (cytosol)
   Genes: cdc:CD196_0441

6. 1.1.1.8-RXN, EC 1.1.1.94
   NAD + Glycerol-3-phosphate ⇌ NADH + H+ + Glycerone-phosphate  (cytosol)
   Genes: pdc:CDIF630_02884

7. Glycerol-3-Phosphate Dehydrogenase (Nad(P)+)-(Nadp), EC 1.1.1.94
   NADP + Glycerol-3-phosphate ⇌ NADPH + H+ + Glycerone-phosphate  (cytosol)
   Genes: pdc:CDIF630_02884

8. CTP:sn-glycerol-3-phosphate cytidylyltransferase, EC 2.7.7.39
   CTP + Glycerol-3-phosphate ⇌ PPi + CDPglycerol  (cytosol)

9. Ethanolamine Ammonia-Lyase (Acetaldehyde-Forming), EC 4.3.1.7
   Aminoethanol → NH3 + Acetaldehyde  (cytosol)
   Genes: cdf:CD630_19140 or cdc:CD196_1787 or cdf:CD630_19130

10. Phosphatidylethanolamine phosphatidohydrolase, EC 3.1.4.4
   H2O + Phosphatidylethanolamine ⇌ H+ + Aminoethanol + 1,2-diacyl-sn-glycerol 3-phosphate  (cytosol)
   Genes: dex:HWD60_04795

11. CTP:phosphatidate cytidyltransferase, EC 2.7.7.41
   CTP + 1,2-diacyl-sn-glycerol 3-phosphate ⇌ PPi + CDP-diacylglycerol  (cytosol)
   Genes: cdf:CD630_21350

12. Phosphatidylcholine phosphatidohydrolase, EC 3.1.4.4
   Lecithin + H2O ⇌ H+ + Choline + 1,2-diacyl-sn-glycerol 3-phosphate  (cytosol)
   Genes: dex:HWD60_04795

13. Sn-Glycero-3-Phosphocholine Glycerophosphohydrolase, EC 3.1.4.2, 3.1.4.46
   Glycerophosphocholine + H2O → Choline + H+ + Glycerol-3-phosphate  (cytosol)
   Genes: mana:MAMMFC1_04217 or cdf:CD630_14020 or cdf:CD630_16660 or bcf:bcf_13095

14. Phsophatidyl-L-serine carboxy-lyase, EC 4.1.1.65
   ps_BS + H+ ⇌ Phosphatidylethanolamine + CO2  (cytosol)
   Genes: lbl:LBL_1850 or lbj:LBJ_1632

Subsystem: Glycerophospholipid metabolism